# Cardiolipin Biosynthesis CL(i-13:0/14:0/20:0/22:0) (PW316201)

Organism: Mus musculus
Category: Metabolic
Propagated by homology from PW233149

## Metabolites
CDP-DG(20:0/22:0); Coenzyme A; Cytidine monophosphate; Cytidine triphosphate; Dihydroxyacetone phosphate; Glycerol 3-phosphate; Hydrogen Ion; Isotridecanoyl-CoA; LysoPA(i-13:0/0:0); NAD; NADH; PG(16:0/16:0); Phosphate; Pyrophosphate; Tetradecanoyl-CoA ; Water

## Description
Cardiolipin (CL) is an important component of the inner mitochondrial membrane where it constitutes about 20% of the total lipid composition. It is essential for the optimal function of numerous enzymes that are involved in mitochondrial energy metabolism (Wikipedia). Cardiolipin biosynthesis occurs mainly in the mitochondria, but there also exists an alternative synthesis route for CDP-diacylglycerol that takes place in the endoplasmic reticulum. This second route may supplement this pathway. All membrane-localized enzymes are coloured dark green in the image. First, dihydroxyacetone phosphate (or glycerone phosphate) from glycolysis is used by the cytosolic enzyme glycerol-3-phosphate dehydrogenase [NAD(+)] to synthesize sn-glycerol 3-phosphate. Second, the mitochondrial outer membrane enzyme glycerol-3-phosphate acyltransferase esterifies an acyl-group to the sn-1 position of sn-glycerol 3-phosphate to form 1-acyl-sn-glycerol 3-phosphate (lysophosphatidic acid or LPA). Third, the enzyme 1-acyl-sn-glycerol-3-phosphate acyltransferase converts LPA into phosphatidic acid (PA or 1,2-diacyl-sn-glycerol 3-phosphate) by esterifying an acyl-group to the sn-2 position of the glycerol backbone. PA is then transferred to the inner mitochondrial membrane to continue cardiolipin synthesis. Fourth, magnesium-dependent phosphatidate cytidylyltransferase catalyzes the conversion of PA into CDP-diacylglycerol. Fifth, CDP-diacylglycerol--glycerol-3-phosphate 3-phosphatidyltransferase synthesizes phosphatidylglycerophosphate (PGP). Sixth, phosphatidylglycerophosphatase and protein-tyrosine phosphatase dephosphorylates PGP to form phosphatidylglycerol (PG). Last, cardiolipin synthase catalyzes the synthesis of cardiolipin by transferring a phosphatidyl group from a second CDP-diacylglycerol to PG. It requires a divalent metal cation cofactor.